One subsystem of Path2Models BMID000000142638, a genome-scale metabolic model of Mycobacterium tuberculosis (strain CCDC5079): 2 reactions and 2 genes.
The model assigns no subsystems; reactions are grouped by the KEGG pathway of their KEGG reaction, so a group may be only a fragment of its pathway. Arrows are two-way because the pipeline did not curate directions.

1. D-alanine:D-alanine ligase (ADP-forming), EC 6.3.2.4
   H(+) + D-alanyl-D-alanine + ADP + phosphate ⇌ 2 D-alanine zwitterion + ATP  (intracellular)
   Genes: CCDC5079_2737

2. alanine racemase, EC 5.1.1.1
   D-alanine zwitterion ⇌ L-alanine zwitterion  (intracellular)
   Genes: CCDC5079_3169

Subsystem: D-Alanine metabolism